Pathway: Biotin metabolism - Haemophilus influenzae F3047 (nontypeable)
KEGG pathway hil00780
Organism: Haemophilus influenzae F3047 (nontypeable) (Prokaryotes > Bacteria > other Gammaproteobacteria > Haemophilus)
Derived from the reference map by orthology, which does not show that the pathway is active here.
Class: Metabolism > Metabolism of cofactors and vitamins

Biotin (vitamin H or vitamin B7) is the essential cofactor of biotin-dependent carboxylases, such as pyruvate carboxylase and acetyl-CoA carboxylase. Mammals cannot synthesize biotin, while in bacteria, fungi, and plants it is synthesized from pimelate thioester through different pathways. In E. coli and many organisms, pimelate thioester is derived from malonyl-ACP. The pathway starts with the methylation to malonyl-ACP methyl ester, followed by the fatty acid chain elongation cycle to form pimeloyl-ACP methyl ester, which is then demethylated to form pimeloyl-ACP. Pimeloyl-ACP is converted to biotin through the final four steps in the biotin bicyclic ring assembly, which are conserved among biotin-producing organisms. In B. subtilis, biotin is derived from pimeloyl-ACP formed by oxidative cleavage of long-chain acyl-ACPs. Some bacteria synthesize biotin from pimeloyl-CoA derived from pimelate. Biotin is covalently attached to biotin-dependent carboxylase by biotin protein ligase, also known as holocarboxylase synthase in mammals, to form an active holocarboxylase. After degradation of the biotinylated carboxylase into biocytin, it is further degraded by biotinidase to release free biotin, which is recycled in holocarboxylase synthesis. Biotin is catabolized by beta-oxidation of the valeric acid side chain or oxidation of sulfur in the heterocyclic ring.

## Pimeloyl-ACP biosynthesis, BioC-BioH pathway, malonyl-ACP => pimeloyl-ACP (module M00572, complete in this genome)
1) Malonyl-[acyl-carrier protein] => Malonyl-[acp] methyl ester. S-Adenosyl-L-methionine + Malonyl-[acyl-carrier protein] <=> S-Adenosyl-L-homocysteine + Malonyl-[acp] methyl ester (R09543, EC 2.1.1.197). Catalysed by malonyl-CoA O-methyltransferase: HICON_16270.
2) Malonyl-[acp] methyl ester => 3-Ketoglutaryl-[acp] methyl ester. Malonyl-[acp] methyl ester + Malonyl-[acyl-carrier protein] <=> 3-Ketoglutaryl-[acp] methyl ester + CO2 + Acyl-carrier protein (R10115, EC 2.3.1.41). Catalysed by 3-oxoacyl-[acyl-carrier-protein] synthase I: HICON_16430.
3) 3-Ketoglutaryl-[acp] methyl ester => 3-Hydroxyglutaryl-[acp] methyl ester. 3-Ketoglutaryl-[acp] methyl ester + NADPH + H+ <=> 3-Hydroxyglutaryl-[acp] methyl ester + NADP+ (R10116, EC 1.1.1.100). Catalysed by 3-oxoacyl-[acyl-carrier protein] reductase: HICON_13180.
4) 3-Hydroxyglutaryl-[acp] methyl ester => Enoylglutaryl-[acp] methyl ester. 3-Hydroxyglutaryl-[acp] methyl ester <=> Enoylglutaryl-[acp] methyl ester + H2O (R10117, EC 4.2.1.59). Catalysed by 3-hydroxyacyl-[acyl-carrier-protein] dehydratase: HICON_02240.
5) Enoylglutaryl-[acp] methyl ester => Glutaryl-[acp] methyl ester. Enoylglutaryl-[acp] methyl ester + NADPH + H+ <=> Glutaryl-[acp] methyl ester + NADP+ (R10118, EC 1.3.1.10). Catalysed by enoyl-[acyl-carrier protein] reductase I: HICON_13570.
6) Glutaryl-[acp] methyl ester => 3-Ketopimeloyl-[acp] methyl ester. Glutaryl-[acp] methyl ester + Malonyl-[acyl-carrier protein] <=> 3-Ketopimeloyl-[acp] methyl ester + CO2 + Acyl-carrier protein (R10119, EC 2.3.1.41). Catalysed by 3-oxoacyl-[acyl-carrier-protein] synthase I: HICON_16430.
7) 3-Ketopimeloyl-[acp] methyl ester => 3-Hydroxypimeloyl-[acp] methyl ester. 3-Ketopimeloyl-[acp] methyl ester + NADPH + H+ <=> 3-Hydroxypimeloyl-[acp] methyl ester + NADP+ (R10120, EC 1.1.1.100). Catalysed by 3-oxoacyl-[acyl-carrier protein] reductase: HICON_13180.
8) 3-Hydroxypimeloyl-[acp] methyl ester => Enoylpimeloyl-[acp] methyl ester. 3-Hydroxypimeloyl-[acp] methyl ester <=> Enoylpimeloyl-[acp] methyl ester + H2O (R10121, EC 4.2.1.59). Catalysed by 3-hydroxyacyl-[acyl-carrier-protein] dehydratase: HICON_02240.
9) Enoylpimeloyl-[acp] methyl ester => Pimeloyl-[acyl-carrier protein] methyl ester. Enoylpimeloyl-[acp] methyl ester + NADPH + H+ <=> Pimeloyl-[acyl-carrier protein] methyl ester + NADP+ (R10122, EC 1.3.1.10). Catalysed by enoyl-[acyl-carrier protein] reductase I: HICON_13570.
10) Pimeloyl-[acyl-carrier protein] methyl ester => Pimeloyl-[acyl-carrier protein]. Pimeloyl-[acyl-carrier protein] methyl ester + H2O <=> Pimeloyl-[acyl-carrier protein] + Methanol (R09725, EC 3.1.1.85). Catalysed by pimeloyl-[acyl-carrier protein] methyl ester esterase: HICON_16260.

## Biotin biosynthesis, pimeloyl-ACP/CoA => biotin (module M00123, complete in this genome)
1) Pimeloyl-[acyl-carrier protein] => 8-Amino-7-oxononanoate. Pimeloyl-[acyl-carrier protein] + L-Alanine <=> 8-Amino-7-oxononanoate + Acyl-carrier protein + CO2 (R10124, EC 2.3.1.47). Catalysed by 8-amino-7-oxononanoate synthase: HICON_16250.
2) New starting compound: Pimeloyl-CoA => 8-Amino-7-oxononanoate. Pimeloyl-CoA + L-Alanine <=> 8-Amino-7-oxononanoate + CoA + CO2 (R03210, EC 2.3.1.47). Catalysed by 8-amino-7-oxononanoate synthase: HICON_16250.
3) 8-Amino-7-oxononanoate => 7,8-Diaminononanoate. S-Adenosyl-L-methionine + 8-Amino-7-oxononanoate <=> S-Adenosyl-4-methylthio-2-oxobutanoate + 7,8-Diaminononanoate (R03231, EC 2.6.1.62). Catalysed by adenosylmethionine---8-amino-7-oxononanoate aminotransferase: HICON_16240.
4) 7,8-Diaminononanoate => Dethiobiotin. ATP + 7,8-Diaminononanoate + CO2 <=> ADP + Orthophosphate + Dethiobiotin (R03182, EC 6.3.3.3). Catalysed by dethiobiotin synthetase: HICON_16280, HICON_17420.
5) Dethiobiotin => Biotin. Dethiobiotin + Sulfur donor + 2 S-Adenosyl-L-methionine + 2 e- + 2 H+ <=> Biotin + 2 L-Methionine + 2 5'-Deoxyadenosine (R01078, EC 2.8.1.6). Catalysed by biotin synthase: HICON_03900.

## Further reactions
- 8-Amino-7-(carboxyamino)nonanoate => Dethiobiotin. 8-Amino-7-(carboxyamino)nonanoate + ATP <=> Dethiobiotin + ADP + Orthophosphate (R12934, EC 6.3.3.3). Catalysed by dethiobiotin synthetase: HICON_16280, HICON_17420.
- Biotin => Biotinyl-5'-AMP. ATP + Biotin <=> Diphosphate + Biotinyl-5'-AMP (R01074, EC 6.3.4.15). Catalysed by BirA family transcriptional regulator, biotin operon repressor / biotin---[acetyl-CoA-carboxylase] ligase: HICON_12520.
- Biotinyl-5'-AMP => Holo-[carboxylase]. Biotinyl-5'-AMP + Apo-[carboxylase] <=> AMP + Holo-[carboxylase] (R05145, EC 6.3.4.15). Catalysed by BirA family transcriptional regulator, biotin operon repressor / biotin---[acetyl-CoA-carboxylase] ligase: HICON_12520.

## Modules complete in this genome
- Biotin biosynthesis, pimeloyl-ACP/CoA => biotin (M00123)
- Pimeloyl-ACP biosynthesis, BioC-BioH pathway, malonyl-ACP => pimeloyl-ACP (M00572)
